Reactions with no subsystem in an organism or community that the file does not name (part 4 of 4)
Subsystem of Pseudomonas_E_qingdaonensis_S29_bc29__testmultiplegenomes.RAST.fbamodel (TheMEMOLab/SalmonMicrobialGenomeAtlas_SMGA), a genome-scale metabolic model of an organism or community that the file does not name. It holds 376 reactions and 331 genes.

272. dTDP-6-deoxy-L-mannose:NADP+ 4-oxidoreductase (rxn03269_c0), EC 1.1.1.133
   NADP + GDP-L-rhamnose <=> NADPH + H+ + GDP-4-oxo-L-rhamnose  (cytosol_0)
   Genes: Pseudomonas_E_qingdaonensis_S29_bc29__testmultiplegenomes.RAST.CDS.5570 or Pseudomonas_E_qingdaonensis_S29_bc29__testmultiplegenomes.RAST.CDS.4465

273. 6-methyl-3-oxo-octanoyl-ACP:NADP+ oxidoreductase (rxn05364_c0), EC 1.1.1.0
   NADPH + H+ + 6-methyl-3-oxo-octanoyl-ACP <=> NADP + 6-methyl-3-hydroxy-octanoyl-ACP  (cytosol_0)
   Genes: Pseudomonas_E_qingdaonensis_S29_bc29__testmultiplegenomes.RAST.CDS.2145 or Pseudomonas_E_qingdaonensis_S29_bc29__testmultiplegenomes.RAST.CDS.5898

274. 6-methyl-3-hydroxy-octanoyl-ACP hydro-lyase (rxn05365_c0), EC 4.2.1.0
   6-methyl-3-hydroxy-octanoyl-ACP <=> H2O + 6-methyl-trans-oct-2-enoyl-ACP  (cytosol_0)
   Genes: Pseudomonas_E_qingdaonensis_S29_bc29__testmultiplegenomes.RAST.CDS.2556

275. 6-methyl-trans-oct-2-enoyl-ACP:NAD+ oxidoreductase (A-specific) (rxn05434_c0), EC 1.3.1.0
   NADH + H+ + 6-methyl-trans-oct-2-enoyl-ACP => NAD + 6-methyl-octanoyl-ACP  (cytosol_0)
   Genes: Pseudomonas_E_qingdaonensis_S29_bc29__testmultiplegenomes.RAST.CDS.708

276. N-Acetyl-D-glucosamine(anhydrous)N-Acetylmuramyl-tripeptide amidase (rxn08073_c0)
   H2O + N-Acetyl-D-glucosamine(anhydrous)N-Acetylmuramyl-tripeptide <=> L-alanine-D-glutamate-meso-2,6-diaminoheptanedioate + N-Acetyl-D-glucosamine(anhydrous)N-Acetylmuramic acid  (cytosol_0)
   Genes: (Pseudomonas_E_qingdaonensis_S29_bc29__testmultiplegenomes.RAST.CDS.3752 or Pseudomonas_E_qingdaonensis_S29_bc29__testmultiplegenomes.RAST.CDS.4655) or (Pseudomonas_E_qingdaonensis_S29_bc29__testmultiplegenomes.RAST.CDS.4190 or Pseudomonas_E_qingdaonensis_S29_bc29__testmultiplegenomes.RAST.CDS.4655)

277. anhydrous-N-Acetylmuramyl-tripeptide amidase (rxn08123_c0)
   H2O + 1,6-anhydrous-N-Acetylmuramyl-tripeptide <=> L-alanine-D-glutamate-meso-2,6-diaminoheptanedioate + 1,6-anhydrous-N-Acetylmuramate  (cytosol_0)
   Genes: (Pseudomonas_E_qingdaonensis_S29_bc29__testmultiplegenomes.RAST.CDS.4655 or Pseudomonas_E_qingdaonensis_S29_bc29__testmultiplegenomes.RAST.CDS.3752) or (Pseudomonas_E_qingdaonensis_S29_bc29__testmultiplegenomes.RAST.CDS.4190 or Pseudomonas_E_qingdaonensis_S29_bc29__testmultiplegenomes.RAST.CDS.4655)

278. 1,6-anhydrous-N-Acetylmuramate kinase (rxn08136_c0)
   H2O + ATP + 1,6-anhydrous-N-Acetylmuramate => ADP + MurNAc 6-phosphate  (cytosol_0)
   Genes: Pseudomonas_E_qingdaonensis_S29_bc29__testmultiplegenomes.RAST.CDS.5492

279. anhydrous-N-Acetylmuramyl-tetrapeptide amidase (rxn08124_c0)
   H2O + 1,6-anhydrous-N-Acetylmuramyl-tetrapeptide <=> L-alanine-D-glutamate-meso-2,6-diaminoheptanedioate-D-alanine + 1,6-anhydrous-N-Acetylmuramate  (cytosol_0)
   Genes: (Pseudomonas_E_qingdaonensis_S29_bc29__testmultiplegenomes.RAST.CDS.4655 or Pseudomonas_E_qingdaonensis_S29_bc29__testmultiplegenomes.RAST.CDS.3752) or (Pseudomonas_E_qingdaonensis_S29_bc29__testmultiplegenomes.RAST.CDS.4655 or Pseudomonas_E_qingdaonensis_S29_bc29__testmultiplegenomes.RAST.CDS.4190)

280. UDP-N-acetylmuramate:L-alanyl-gamma-D-glutamyl-meso-diaminopimelate-D-alanine ligase (rxn09360_c0)
   ATP + UDP-MurNAc + L-alanine-D-glutamate-meso-2,6-diaminoheptanedioate-D-alanine => ADP + Phosphate + H+ + UDP-N-acetylmuramoyl-L-alanyl-D-gamma-glutamyl-meso-2,6-diaminopimelate-D-alanine  (cytosol_0)
   Genes: Pseudomonas_E_qingdaonensis_S29_bc29__testmultiplegenomes.RAST.CDS.5651

281. 12-methyl-3-oxo-tetra-decanoyl-ACP:NADP+ oxidoreductase (rxn05376_c0), EC 1.1.1.0
   NADPH + H+ + 12-methyl-3-oxo-tetra-decanoyl-ACP <=> NADP + 12-methyl-3-hydroxy-tetra-decanoyl-ACP  (cytosol_0)
   Genes: Pseudomonas_E_qingdaonensis_S29_bc29__testmultiplegenomes.RAST.CDS.2145 or Pseudomonas_E_qingdaonensis_S29_bc29__testmultiplegenomes.RAST.CDS.5898

282. 12-methyl-3-hydroxy-tetra-decanoyl-ACP hydro-lyase (rxn05377_c0), EC 4.2.1.0
   12-methyl-3-hydroxy-tetra-decanoyl-ACP <=> H2O + 12-methyl-trans-tetra-dec-2-enoyl-ACP  (cytosol_0)
   Genes: Pseudomonas_E_qingdaonensis_S29_bc29__testmultiplegenomes.RAST.CDS.2556

283. 12-methyl-trans-tetra-dec-2-enoyl-ACP:NAD+ oxidoreductase (A-specific) (rxn05437_c0), EC 1.3.1.0
   NADH + H+ + 12-methyl-trans-tetra-dec-2-enoyl-ACP => NAD + 12-methyl-tetra-decanoyl-ACP  (cytosol_0)
   Genes: Pseudomonas_E_qingdaonensis_S29_bc29__testmultiplegenomes.RAST.CDS.708

284. isohexadecanoyl-Diacylglycerol kinase (rxn10258_c0), EC 2.7.1.107
   ATP + 1,2-Diisohexadecanoyl-sn-glycerol => ADP + 1,2-diisohexadecanoyl-sn-glycerol 3-phosphate  (cytosol_0)
   Genes: Pseudomonas_E_qingdaonensis_S29_bc29__testmultiplegenomes.RAST.CDS.3184

285. Lysophospholipase L2 (2-acylglycerophosphoglycerol, n-C14:1) (rxn08847_c0), EC 3.1.1.5
   H2O + 2-Acyl-sn-glycero-3-phosphoglycerol tetradec-7-enoyl => H+ + Glycerophosphoglycerol + tetradecenoate  (cytosol_0)
   Genes: Pseudomonas_E_qingdaonensis_S29_bc29__testmultiplegenomes.RAST.CDS.3022 or Pseudomonas_E_qingdaonensis_S29_bc29__testmultiplegenomes.RAST.CDS.5178

286. diacylglycerol kinase (n-C18:0) (rxn08299_c0), EC 2.7.1.107
   ATP + 1,2-Diacyl-sn-glycerol dioctadecanoyl => ADP + 1,2-dioctadecanoyl-sn-glycerol 3-phosphate  (cytosol_0)
   Genes: Pseudomonas_E_qingdaonensis_S29_bc29__testmultiplegenomes.RAST.CDS.3184

287. 14-methyl-3-oxo-hexa-decanoyl-ACP:NADP+ oxidoreductase (rxn05380_c0), EC 1.1.1.0
   NADPH + H+ + 14-methyl-3-oxo-hexa-decanoyl-ACP <=> NADP + 14-methyl-3-hydroxy-hexa-decanoyl-ACP  (cytosol_0)
   Genes: Pseudomonas_E_qingdaonensis_S29_bc29__testmultiplegenomes.RAST.CDS.5898 or Pseudomonas_E_qingdaonensis_S29_bc29__testmultiplegenomes.RAST.CDS.2145

288. 14-methyl-3-hydroxy-hexa-decanoyl-ACP hydro-lyase (rxn05381_c0), EC 4.2.1.0
   14-methyl-3-hydroxy-hexa-decanoyl-ACP <=> H2O + 14-methyl-trans-hexa-dec-2-enoyl-ACP  (cytosol_0)
   Genes: Pseudomonas_E_qingdaonensis_S29_bc29__testmultiplegenomes.RAST.CDS.3290 or Pseudomonas_E_qingdaonensis_S29_bc29__testmultiplegenomes.RAST.CDS.2556

289. 14-methyl-trans-hexa-dec-2-enoyl-ACP:NAD+ oxidoreductase (A-specific) (rxn05438_c0), EC 1.3.1.0
   NADH + H+ + 14-methyl-trans-hexa-dec-2-enoyl-ACP => NAD + 14-methyl-hexa-decanoyl-ACP  (cytosol_0)
   Genes: Pseudomonas_E_qingdaonensis_S29_bc29__testmultiplegenomes.RAST.CDS.708

290. FMNH2-dependent monooxygenase (butanesulfonate) (rxn08470_c0), EC 1.14.14.5
   O2 + FMNH2 + butanesulfonate => H2O + FMN + H+ + Sulfite + Butanal  (cytosol_0)
   Genes: Pseudomonas_E_qingdaonensis_S29_bc29__testmultiplegenomes.RAST.CDS.4512 or Pseudomonas_E_qingdaonensis_S29_bc29__testmultiplegenomes.RAST.CDS.4511 or Pseudomonas_E_qingdaonensis_S29_bc29__testmultiplegenomes.RAST.CDS.4513 or Pseudomonas_E_qingdaonensis_S29_bc29__testmultiplegenomes.RAST.CDS.1304 or Pseudomonas_E_qingdaonensis_S29_bc29__testmultiplegenomes.RAST.CDS.3665 or Pseudomonas_E_qingdaonensis_S29_bc29__testmultiplegenomes.RAST.CDS.3668

291. 11-methyl-3-oxo-dodecanoyl-ACP:NADP+ oxidoreductase (rxn05397_c0), EC 1.1.1.0
   NADPH + H+ + 11-methyl-3-oxo-dodecanoyl-ACP <=> NADP + 11-methyl-3-hydroxy-dodecanoyl-ACP  (cytosol_0)
   Genes: Pseudomonas_E_qingdaonensis_S29_bc29__testmultiplegenomes.RAST.CDS.5898 or Pseudomonas_E_qingdaonensis_S29_bc29__testmultiplegenomes.RAST.CDS.2145

292. 11-methyl-3-hydroxy-dodecanoyl-ACP hydro-lyase (rxn05398_c0), EC 4.2.1.0
   11-methyl-3-hydroxy-dodecanoyl-ACP <=> H2O + 11-methyl-trans-dodec-2-enoyl-ACP  (cytosol_0)
   Genes: Pseudomonas_E_qingdaonensis_S29_bc29__testmultiplegenomes.RAST.CDS.2556 or Pseudomonas_E_qingdaonensis_S29_bc29__testmultiplegenomes.RAST.CDS.3290

293. 11-methyl-trans-dodec-2-enoyl-ACP:NAD+ oxidoreductase (A-specific) (rxn05442_c0), EC 1.3.1.0
   NADH + H+ + 11-methyl-trans-dodec-2-enoyl-ACP => NAD + 11-methyl-dodecanoyl-ACP  (cytosol_0)
   Genes: Pseudomonas_E_qingdaonensis_S29_bc29__testmultiplegenomes.RAST.CDS.708

294. 15-methyl-3-oxo-hexa-decanoyl-ACP:NADP+ oxidoreductase (rxn05405_c0), EC 1.1.1.0
   NADPH + H+ + 15-methyl-3-oxo-hexa-decanoyl-ACP <=> NADP + 15-methyl-3-hydroxy-hexa-decanoyl-ACP  (cytosol_0)
   Genes: Pseudomonas_E_qingdaonensis_S29_bc29__testmultiplegenomes.RAST.CDS.2145 or Pseudomonas_E_qingdaonensis_S29_bc29__testmultiplegenomes.RAST.CDS.5898

295. 15-methyl-3-hydroxy-hexa-decanoyl-ACP hydro-lyase (rxn05406_c0), EC 4.2.1.0
   15-methyl-3-hydroxy-hexa-decanoyl-ACP <=> H2O + 15-methyl-trans-hexa-dec-2-enoyl-ACP  (cytosol_0)
   Genes: Pseudomonas_E_qingdaonensis_S29_bc29__testmultiplegenomes.RAST.CDS.2556 or Pseudomonas_E_qingdaonensis_S29_bc29__testmultiplegenomes.RAST.CDS.3290

296. 15-methyl-trans-hexa-dec-2-enoyl-ACP:NAD+ oxidoreductase (A-specific) (rxn05444_c0), EC 1.3.1.0
   NADH + H+ + 15-methyl-trans-hexa-dec-2-enoyl-ACP => NAD + 15-methyl-hexa-decanoyl-ACP  (cytosol_0)
   Genes: Pseudomonas_E_qingdaonensis_S29_bc29__testmultiplegenomes.RAST.CDS.708

297. 3-hydroxyacyl-[acyl-carrier-protein] dehydratase (n-C18:0) (rxn07979_c0), EC 4.2.1.61
   R-3-Hydroxyoctadecanoyl-acyl-carrierprotein- <=> H2O + trans-octadec-2-enoyl-[acyl-carrier protein]  (cytosol_0)
   Genes: Pseudomonas_E_qingdaonensis_S29_bc29__testmultiplegenomes.RAST.CDS.3290

298. enoyl-[acyl-carrier-protein] reductase (NADH) (n-C18:0) (rxn08396_c0), EC 1.3.1.9
   NADH + H+ + trans-octadec-2-enoyl-[acyl-carrier protein] <=> NAD + Octadecanoyl-ACP  (cytosol_0)
   Genes: Pseudomonas_E_qingdaonensis_S29_bc29__testmultiplegenomes.RAST.CDS.708

299. 3-Oxooctodecanoyl-ACP:malonyl-[acyl-carrier-protein] C-acyltransferase (decarboxylating) (rxn05460_c0), EC 2.3.1.0
   hexadecanoyl-acp + Malonyl-acyl-carrierprotein- => CO2 + ACP + 3-Oxooctodecanoyl-ACP  (cytosol_0)
   Genes: Pseudomonas_E_qingdaonensis_S29_bc29__testmultiplegenomes.RAST.CDS.2557 or (Pseudomonas_E_qingdaonensis_S29_bc29__testmultiplegenomes.RAST.CDS.424 or Pseudomonas_E_qingdaonensis_S29_bc29__testmultiplegenomes.RAST.CDS.422 or Pseudomonas_E_qingdaonensis_S29_bc29__testmultiplegenomes.RAST.CDS.423)

300. 3-Hydroxyoctodecanoyl-ACP:NADP+ oxidoreductase (rxn05461_c0), EC 1.1.1.0
   NADPH + H+ + 3-Oxooctodecanoyl-ACP <=> NADP + 3-Hydroxyoctodecanoyl-ACP  (cytosol_0)
   Genes: (Pseudomonas_E_qingdaonensis_S29_bc29__testmultiplegenomes.RAST.CDS.5898 or Pseudomonas_E_qingdaonensis_S29_bc29__testmultiplegenomes.RAST.CDS.2145) or Pseudomonas_E_qingdaonensis_S29_bc29__testmultiplegenomes.RAST.CDS.420

301. trans-Octodec-2-enoyl-ACP hydro-lyase (rxn05462_c0), EC 4.2.1.0
   3-Hydroxyoctodecanoyl-ACP <=> H2O + trans-Octodec-2-enoyl-ACP  (cytosol_0)
   Genes: Pseudomonas_E_qingdaonensis_S29_bc29__testmultiplegenomes.RAST.CDS.3290

302. isopentadecanoyl-lipoteichoic acid synthesis (n=24), linked, N-acetylglucosamine substituted (rxn10313_c0), EC 2.7.8.-
   24 UDP-N-acetylglucosamine + Isopentadecanoyllipoteichoic acid (n=24), linked, unsubstituted <=> 24 UDP + Isopentadecanoyllipoteichoic acid (n=24), linked, N-acetyl-D-glucosamine  (cytosol_0)
   Genes: Pseudomonas_E_qingdaonensis_S29_bc29__testmultiplegenomes.RAST.CDS.3902

303. rxn04132 (rxn04132_c0)
   H2O + 5-Hydroxyisourate => CO2 + H+ + (R)-Allantoin  (cytosol_0)
   Genes: unknown gene

304. nitric oxide, NAD(P)H2:oxygen oxidoreductase (rxn03990_c0), EC 1.14.12.17
   NADH + 2 O2 + 2 NO => NAD + H+ + 2 Nitrate  (cytosol_0)
   Genes: Pseudomonas_E_qingdaonensis_S29_bc29__testmultiplegenomes.RAST.CDS.3716

305. FMN-dependent monooxygenase (taurine) (rxn05737_c0), EC 1.14.14.5
   O2 + Taurine + FMNH2 => H2O + FMN + H+ + Sulfite + Aminoacetaldehyde  (cytosol_0)
   Genes: Pseudomonas_E_qingdaonensis_S29_bc29__testmultiplegenomes.RAST.CDS.3665 or Pseudomonas_E_qingdaonensis_S29_bc29__testmultiplegenomes.RAST.CDS.3668 or Pseudomonas_E_qingdaonensis_S29_bc29__testmultiplegenomes.RAST.CDS.1304 or Pseudomonas_E_qingdaonensis_S29_bc29__testmultiplegenomes.RAST.CDS.4513 or Pseudomonas_E_qingdaonensis_S29_bc29__testmultiplegenomes.RAST.CDS.4512 or Pseudomonas_E_qingdaonensis_S29_bc29__testmultiplegenomes.RAST.CDS.4511

306. aldehyde dehydrogenase (aminoacetaldehyde, NAD) (rxn05735_c0)
   H2O + NAD + Aminoacetaldehyde => NADH + Glycine + 2 H+  (cytosol_0)
   Genes: Pseudomonas_E_qingdaonensis_S29_bc29__testmultiplegenomes.RAST.CDS.2421 or Pseudomonas_E_qingdaonensis_S29_bc29__testmultiplegenomes.RAST.CDS.5025 or Pseudomonas_E_qingdaonensis_S29_bc29__testmultiplegenomes.RAST.CDS.5648 or Pseudomonas_E_qingdaonensis_S29_bc29__testmultiplegenomes.RAST.CDS.5649 or Pseudomonas_E_qingdaonensis_S29_bc29__testmultiplegenomes.RAST.CDS.2860 or Pseudomonas_E_qingdaonensis_S29_bc29__testmultiplegenomes.RAST.CDS.1011 or Pseudomonas_E_qingdaonensis_S29_bc29__testmultiplegenomes.RAST.CDS.5226 or Pseudomonas_E_qingdaonensis_S29_bc29__testmultiplegenomes.RAST.CDS.3241 or Pseudomonas_E_qingdaonensis_S29_bc29__testmultiplegenomes.RAST.CDS.1775 or Pseudomonas_E_qingdaonensis_S29_bc29__testmultiplegenomes.RAST.CDS.5647

307. 9-methyl-3-oxo-decanoyl-ACP:NADP+ oxidoreductase (rxn05393_c0), EC 1.1.1.0
   NADPH + H+ + 9-methyl-3-oxo-decanoyl-ACP <=> NADP + 9-methyl-3-hydroxy-decanoyl-ACP  (cytosol_0)
   Genes: Pseudomonas_E_qingdaonensis_S29_bc29__testmultiplegenomes.RAST.CDS.2145 or Pseudomonas_E_qingdaonensis_S29_bc29__testmultiplegenomes.RAST.CDS.5898

308. 9-methyl-3-hydroxy-decanoyl-ACP hydro-lyase (rxn05394_c0), EC 4.2.1.0
   9-methyl-3-hydroxy-decanoyl-ACP <=> H2O + 9-methyl-trans-dec-2-enoyl-ACP  (cytosol_0)
   Genes: Pseudomonas_E_qingdaonensis_S29_bc29__testmultiplegenomes.RAST.CDS.2556

309. 9-methyl-trans-dec-2-enoyl-ACP:NAD+ oxidoreductase (A-specific) (rxn05441_c0), EC 1.3.1.0
   NADH + H+ + 9-methyl-trans-dec-2-enoyl-ACP => NAD + 9-methyl-decanoyl-ACP  (cytosol_0)
   Genes: Pseudomonas_E_qingdaonensis_S29_bc29__testmultiplegenomes.RAST.CDS.708

310. D mannose 6 phosphate aldose ketose isomerase (rxn00559_c0), EC 5.3.1.8
   D-mannose-6-phosphate <=> D-fructose-6-phosphate  (cytosol_0)
   Genes: Pseudomonas_E_qingdaonensis_S29_bc29__testmultiplegenomes.RAST.CDS.5977 or Pseudomonas_E_qingdaonensis_S29_bc29__testmultiplegenomes.RAST.CDS.4148 or Pseudomonas_E_qingdaonensis_S29_bc29__testmultiplegenomes.RAST.CDS.575 or Pseudomonas_E_qingdaonensis_S29_bc29__testmultiplegenomes.RAST.CDS.5978

311. Lysophospholipase L2 (2-acylglycerophosphoethanolamine, n-C14:1) (rxn08840_c0), EC 3.1.1.5
   H2O + 2-Acyl-sn-glycero-3-phosphoethanolamine tetradec-7-enoyl => H+ + Glycerophosphoethanolamine + tetradecenoate  (cytosol_0)
   Genes: Pseudomonas_E_qingdaonensis_S29_bc29__testmultiplegenomes.RAST.CDS.5178 or Pseudomonas_E_qingdaonensis_S29_bc29__testmultiplegenomes.RAST.CDS.3022

312. FACOAL140(ISO) (rxn05247_c0), EC 6.2.1.3
   ATP + CoA + fa1 => PPi + AMP + fa1coa  (cytosol_0)
   Genes: Pseudomonas_E_qingdaonensis_S29_bc29__testmultiplegenomes.RAST.CDS.2099 or Pseudomonas_E_qingdaonensis_S29_bc29__testmultiplegenomes.RAST.CDS.2098 or Pseudomonas_E_qingdaonensis_S29_bc29__testmultiplegenomes.RAST.CDS.1184 or Pseudomonas_E_qingdaonensis_S29_bc29__testmultiplegenomes.RAST.CDS.3021 or Pseudomonas_E_qingdaonensis_S29_bc29__testmultiplegenomes.RAST.CDS.3019 or Pseudomonas_E_qingdaonensis_S29_bc29__testmultiplegenomes.RAST.CDS.3020

313. FMNH2-dependent monooxygenase (ethanesulfonate) (rxn08469_c0)
   O2 + FMNH2 + ethanesulfonate => H2O + FMN + H+ + Acetaldehyde + Sulfite  (cytosol_0)
   Genes: Pseudomonas_E_qingdaonensis_S29_bc29__testmultiplegenomes.RAST.CDS.4511 or Pseudomonas_E_qingdaonensis_S29_bc29__testmultiplegenomes.RAST.CDS.4512 or Pseudomonas_E_qingdaonensis_S29_bc29__testmultiplegenomes.RAST.CDS.4513 or Pseudomonas_E_qingdaonensis_S29_bc29__testmultiplegenomes.RAST.CDS.1304 or Pseudomonas_E_qingdaonensis_S29_bc29__testmultiplegenomes.RAST.CDS.3668 or Pseudomonas_E_qingdaonensis_S29_bc29__testmultiplegenomes.RAST.CDS.3665

314. nitric oxide, NADPH2:oxygen oxidoreductase (rxn03991_c0), EC 1.14.12.17
   NADPH + 2 O2 + 2 NO => NADP + H+ + 2 Nitrate  (cytosol_0)
   Genes: Pseudomonas_E_qingdaonensis_S29_bc29__testmultiplegenomes.RAST.CDS.3716

315. 4-methyl-trans-pent-2-enoyl-ACP:NAD+ oxidoreductase (A-specific) (rxn05445_c0), EC 1.3.1.0
   NADH + H+ + 4-methyl-trans-pent-2-enoyl-ACP => NAD + 4-methyl-pentanoyl-ACP  (cytosol_0)
   Genes: Pseudomonas_E_qingdaonensis_S29_bc29__testmultiplegenomes.RAST.CDS.708

316. 12-methyl-trans-tridec-2-enoyl-ACP:NAD+ oxidoreductase (A-specific) (rxn05449_c0), EC 1.3.1.0
   NADH + H+ + 12-methyl-trans-tridec-2-enoyl-ACP => NAD + 12-methyl-tridecanoyl-ACP  (cytosol_0)
   Genes: Pseudomonas_E_qingdaonensis_S29_bc29__testmultiplegenomes.RAST.CDS.708

317. FACOAL170(ISO) (rxn05252_c0), EC 6.2.1.3
   ATP + CoA + fa11 => PPi + AMP + fa11coa  (cytosol_0)
   Genes: Pseudomonas_E_qingdaonensis_S29_bc29__testmultiplegenomes.RAST.CDS.2099 or Pseudomonas_E_qingdaonensis_S29_bc29__testmultiplegenomes.RAST.CDS.3020 or Pseudomonas_E_qingdaonensis_S29_bc29__testmultiplegenomes.RAST.CDS.1184 or Pseudomonas_E_qingdaonensis_S29_bc29__testmultiplegenomes.RAST.CDS.3021 or Pseudomonas_E_qingdaonensis_S29_bc29__testmultiplegenomes.RAST.CDS.3019 or Pseudomonas_E_qingdaonensis_S29_bc29__testmultiplegenomes.RAST.CDS.2098

318. stearoyl-lipoteichoic acid synthesis (n=24), linked, N-acetylglucosamine substituted (rxn10309_c0), EC 2.7.8.-
   24 UDP-N-acetylglucosamine + Stearoyllipoteichoic acid (n=24), linked, unsubstituted <=> 24 UDP + Stearoyllipoteichoic acid (n=24), linked, N-acetyl-D-glucosamine  (cytosol_0)
   Genes: Pseudomonas_E_qingdaonensis_S29_bc29__testmultiplegenomes.RAST.CDS.3902

319. FACOAL150(ISO) (rxn05249_c0), EC 6.2.1.3
   ATP + CoA + fa3 => PPi + AMP + fa3coa  (cytosol_0)
   Genes: Pseudomonas_E_qingdaonensis_S29_bc29__testmultiplegenomes.RAST.CDS.3020 or Pseudomonas_E_qingdaonensis_S29_bc29__testmultiplegenomes.RAST.CDS.2098 or Pseudomonas_E_qingdaonensis_S29_bc29__testmultiplegenomes.RAST.CDS.1184 or Pseudomonas_E_qingdaonensis_S29_bc29__testmultiplegenomes.RAST.CDS.3021 or Pseudomonas_E_qingdaonensis_S29_bc29__testmultiplegenomes.RAST.CDS.3019 or Pseudomonas_E_qingdaonensis_S29_bc29__testmultiplegenomes.RAST.CDS.2099

320. isohexadecanoyl-lipoteichoic acid synthesis (n=24), linked, N-acetylglucosamine substituted (rxn10315_c0), EC 2.7.8.-
   24 UDP-N-acetylglucosamine + Isohexadecanoyllipoteichoic acid (n=24), linked, unsubstituted <=> 24 UDP + Isohexadecanoyllipoteichoic acid (n=24), linked, N-acetyl-D-glucosamine  (cytosol_0)
   Genes: Pseudomonas_E_qingdaonensis_S29_bc29__testmultiplegenomes.RAST.CDS.3902

321. Lysophospholipase L2 (2-acylglycerophosphotidate, n-C14:1) (rxn08819_c0), EC 3.1.1.5
   H2O + 2-tetradec-7-enoyl-sn-glycerol 3-phosphate => 2 H+ + Glycerol-3-phosphate + tetradecenoate  (cytosol_0)
   Genes: Pseudomonas_E_qingdaonensis_S29_bc29__testmultiplegenomes.RAST.CDS.5178 or Pseudomonas_E_qingdaonensis_S29_bc29__testmultiplegenomes.RAST.CDS.3022

322. murein D,D-endopeptidase (murein4px4px4p) (periplasm) (rxn08898_c0)
   H2O + three disacharide linked murein units (tetrapeptide crosslinked tetrapeptide (A2pm->D-ala) & tetrapeptide corsslinked tetrapeptide (A2pm->D-ala)) (middle of chain) <=> three disacharide linked murein units (tetrapeptide crosslinked tetrapeptide (A2pm->D-ala), one uncrosslinked tetrapaptide) (middle of chain)  (cytosol_0)
   Genes: Pseudomonas_E_qingdaonensis_S29_bc29__testmultiplegenomes.RAST.CDS.5676 or Pseudomonas_E_qingdaonensis_S29_bc29__testmultiplegenomes.RAST.CDS.1466 or Pseudomonas_E_qingdaonensis_S29_bc29__testmultiplegenomes.RAST.CDS.541

323. diacylglycerol kinase (n-C12:0) (rxn08294_c0), EC 2.7.1.107
   ATP + 1,2-Diacyl-sn-glycerol didodecanoyl => ADP + 1,2-didodecanoyl-sn-glycerol 3-phosphate  (cytosol_0)
   Genes: Pseudomonas_E_qingdaonensis_S29_bc29__testmultiplegenomes.RAST.CDS.3184

324. FMNH2-dependent monooxygenase (rxn08467_c0), EC 1.14.14.5
   O2 + FMNH2 + Isethionate => H2O + FMN + H+ + Sulfite + Glycolaldehyde  (cytosol_0)
   Genes: Pseudomonas_E_qingdaonensis_S29_bc29__testmultiplegenomes.RAST.CDS.1304 or Pseudomonas_E_qingdaonensis_S29_bc29__testmultiplegenomes.RAST.CDS.4513 or Pseudomonas_E_qingdaonensis_S29_bc29__testmultiplegenomes.RAST.CDS.3668 or Pseudomonas_E_qingdaonensis_S29_bc29__testmultiplegenomes.RAST.CDS.3665 or Pseudomonas_E_qingdaonensis_S29_bc29__testmultiplegenomes.RAST.CDS.4511 or Pseudomonas_E_qingdaonensis_S29_bc29__testmultiplegenomes.RAST.CDS.4512

325. 6-methyl-3-oxo-heptanoyl-ACP:NADP+ oxidoreductase (rxn05414_c0), EC 1.1.1.0
   NADPH + H+ + 6-methyl-3-oxo-heptanoyl-ACP <=> NADP + 6-methyl-3-hydroxy-heptanoyl-ACP  (cytosol_0)
   Genes: Pseudomonas_E_qingdaonensis_S29_bc29__testmultiplegenomes.RAST.CDS.5898 or Pseudomonas_E_qingdaonensis_S29_bc29__testmultiplegenomes.RAST.CDS.2145

326. Gp4G hydrolase (rxn08667_c0)
   H2O + GppppG <=> 2 GDP  (cytosol_0)
   Genes: Pseudomonas_E_qingdaonensis_S29_bc29__testmultiplegenomes.RAST.CDS.5450

327. 8-methyl-trans-non-2-enoyl-ACP:NAD+ oxidoreductase (A-specific) (rxn05447_c0), EC 1.3.1.0
   NADH + H+ + 8-methyl-trans-non-2-enoyl-ACP => NAD + 8-methyl-nonanoyl-ACP  (cytosol_0)
   Genes: Pseudomonas_E_qingdaonensis_S29_bc29__testmultiplegenomes.RAST.CDS.708

328. Undecaprenyl-diphospho-N-acetylmuramoyl-(N-acetylglucosamine)- (rxn03409_c0), EC 6.3.1.2
   ATP + NH3 + Undecaprenyl-diphospho-N-acetylmuramoyl--N-acetylglucosamine-L-ala-D-glu-meso-2-6-diaminopimeloyl-D-ala-D-ala => ADP + Phosphate + H+ + Undecaprenyl-diphospho-N-acetylmuramoyl-(N-acetylglucosamine)-L-alanyl-D-glutaminyl-meso-2,6-diaminopimeloyl-D-alanyl-D-alanine  (cytosol_0)
   Genes: Pseudomonas_E_qingdaonensis_S29_bc29__testmultiplegenomes.RAST.CDS.4378

329. rxn04133 (rxn04133_c0)
   H2O + 5-Hydroxyisourate => CO2 + H+ + Allantoin  (cytosol_0)
   Genes: unknown gene

330. Maltodextrin phosphorylase (maltohexaose) (rxn08942_c0)
   Phosphate + Maltohexaose <=> Glucose-1-phosphate + Maltopentaose  (cytosol_0)
   Genes: Pseudomonas_E_qingdaonensis_S29_bc29__testmultiplegenomes.RAST.CDS.4369 or Pseudomonas_E_qingdaonensis_S29_bc29__testmultiplegenomes.RAST.CDS.4370 or Pseudomonas_E_qingdaonensis_S29_bc29__testmultiplegenomes.RAST.CDS.4371

331. Maltodextrin phosphorylase (maltopentaose) (rxn08941_c0)
   Phosphate + Maltopentaose <=> Glucose-1-phosphate + Maltotetraose  (cytosol_0)
   Genes: Pseudomonas_E_qingdaonensis_S29_bc29__testmultiplegenomes.RAST.CDS.4370 or Pseudomonas_E_qingdaonensis_S29_bc29__testmultiplegenomes.RAST.CDS.4371 or Pseudomonas_E_qingdaonensis_S29_bc29__testmultiplegenomes.RAST.CDS.4369

332. 3-hydroxyacyl-[acyl-carrier-protein] dehydratase (n-C14:1) (rxn07977_c0), EC 4.2.1.61
   (R)-3-hydroxy-cis-myristol-7-eoyl-[acyl-carrier protein] <=> H2O + trans-3-cis-7-myristoleoyl-[acyl-carrier protein]  (cytosol_0)
   Genes: Pseudomonas_E_qingdaonensis_S29_bc29__testmultiplegenomes.RAST.CDS.3290 or Pseudomonas_E_qingdaonensis_S29_bc29__testmultiplegenomes.RAST.CDS.2556

333. 8-methyl-3-oxo-decanoyl-ACP:NADP+ oxidoreductase (rxn05368_c0), EC 1.1.1.0
   NADPH + H+ + 8-methyl-3-oxo-decanoyl-ACP <=> NADP + 8-methyl-3-hydroxy-decanoyl-ACP  (cytosol_0)
   Genes: Pseudomonas_E_qingdaonensis_S29_bc29__testmultiplegenomes.RAST.CDS.2145 or Pseudomonas_E_qingdaonensis_S29_bc29__testmultiplegenomes.RAST.CDS.5898

334. 8-methyl-3-hydroxy-decanoyl-ACP hydro-lyase (rxn05369_c0), EC 4.2.1.0
   8-methyl-3-hydroxy-decanoyl-ACP <=> H2O + 8-methyl-trans-dec-2-enoyl-ACP  (cytosol_0)
   Genes: Pseudomonas_E_qingdaonensis_S29_bc29__testmultiplegenomes.RAST.CDS.2556

335. 8-methyl-trans-dec-2-enoyl-ACP:NAD+ oxidoreductase (A-specific) (rxn05435_c0), EC 1.3.1.0
   NADH + H+ + 8-methyl-trans-dec-2-enoyl-ACP => NAD + 8-methyl-decanoyl-ACP  (cytosol_0)
   Genes: Pseudomonas_E_qingdaonensis_S29_bc29__testmultiplegenomes.RAST.CDS.708

336. Acetamide amidohydrolase (rxn00231_c0), EC 3.5.1.4
   H2O + Acetamide => NH3 + Acetate  (cytosol_0)
   Genes: Pseudomonas_E_qingdaonensis_S29_bc29__testmultiplegenomes.RAST.CDS.3601 or Pseudomonas_E_qingdaonensis_S29_bc29__testmultiplegenomes.RAST.CDS.5419 or Pseudomonas_E_qingdaonensis_S29_bc29__testmultiplegenomes.RAST.CDS.113 or Pseudomonas_E_qingdaonensis_S29_bc29__testmultiplegenomes.RAST.CDS.114

337. 4-methyl-3-oxo-hexanoyl-ACP:NADP+ oxidoreductase (rxn05360_c0), EC 1.1.1.0
   NADPH + H+ + 4-methyl-3-oxo-hexanoyl-ACP <=> NADP + 4-methyl-3-hydroxy-hexanoyl-ACP  (cytosol_0)
   Genes: Pseudomonas_E_qingdaonensis_S29_bc29__testmultiplegenomes.RAST.CDS.5898 or Pseudomonas_E_qingdaonensis_S29_bc29__testmultiplegenomes.RAST.CDS.2145

338. 4-methyl-3-hydroxy-hexanoyl-ACP hydro-lyase (rxn05361_c0), EC 4.2.1.0
   4-methyl-3-hydroxy-hexanoyl-ACP <=> H2O + 4-methyl-trans-hex-2-enoyl-ACP  (cytosol_0)
   Genes: Pseudomonas_E_qingdaonensis_S29_bc29__testmultiplegenomes.RAST.CDS.3290 or Pseudomonas_E_qingdaonensis_S29_bc29__testmultiplegenomes.RAST.CDS.2556

339. 4-methyl-trans-hex-2-enoyl-ACP:NAD+ oxidoreductase (A-specific) (rxn05433_c0), EC 1.3.1.0
   NADH + H+ + 4-methyl-trans-hex-2-enoyl-ACP => NAD + 4-methyl-hexanoyl-ACP  (cytosol_0)
   Genes: Pseudomonas_E_qingdaonensis_S29_bc29__testmultiplegenomes.RAST.CDS.708

340. myristoyl-lipoteichoic acid synthesis (n=24), linked, N-acetylglucosamine substituted (rxn10308_c0), EC 2.7.8.-
   24 UDP-N-acetylglucosamine + Myristoyllipoteichoic acid (n=24), linked, unsubstituted <=> 24 UDP + Myristoyllipoteichoic acid (n=24), linked, N-acetyl-D-glucosamine  (cytosol_0)
   Genes: Pseudomonas_E_qingdaonensis_S29_bc29__testmultiplegenomes.RAST.CDS.3902

341. 4-amino-2-methyl-5-phosphomethylpyrimidine synthetase (rxn08131_c0)
   H2O + NAD + AIR <=> NADH + 2 Formate + 4 H+ + 4-Amino-5-phosphomethyl-2-methylpyrimidine  (cytosol_0)
   Genes: Pseudomonas_E_qingdaonensis_S29_bc29__testmultiplegenomes.RAST.CDS.4223 or Pseudomonas_E_qingdaonensis_S29_bc29__testmultiplegenomes.RAST.CDS.4222

342. 2-Methylpropanoyl-CoA:oxygen 2,3-oxidoreductase (rxn01923_c0), EC 1.3.99.2
   O2 + 2 Isobutyryl-CoA => 2 H2O + 2 Methacrylyl-CoA  (cytosol_0)
   Genes: Pseudomonas_E_qingdaonensis_S29_bc29__testmultiplegenomes.RAST.CDS.394 or Pseudomonas_E_qingdaonensis_S29_bc29__testmultiplegenomes.RAST.CDS.5968

343. 10-methyl-3-oxo-dodecanoyl-ACP:NADP+ oxidoreductase (rxn05372_c0), EC 1.1.1.0
   NADPH + H+ + 10-methyl-3-oxo-dodecanoyl-ACP <=> NADP + 10-methyl-3-hydroxy-dodecanoyl-ACP  (cytosol_0)
   Genes: Pseudomonas_E_qingdaonensis_S29_bc29__testmultiplegenomes.RAST.CDS.2145 or Pseudomonas_E_qingdaonensis_S29_bc29__testmultiplegenomes.RAST.CDS.5898

344. 10-methyl-3-hydroxy-dodecanoyl-ACP hydro-lyase (rxn05373_c0), EC 4.2.1.0
   10-methyl-3-hydroxy-dodecanoyl-ACP <=> H2O + 10-methyl-trans-dodec-2-enoyl-ACP  (cytosol_0)
   Genes: Pseudomonas_E_qingdaonensis_S29_bc29__testmultiplegenomes.RAST.CDS.3290 or Pseudomonas_E_qingdaonensis_S29_bc29__testmultiplegenomes.RAST.CDS.2556

345. 10-methyl-trans-dodec-2-enoyl-ACP:NAD+ oxidoreductase (A-specific) (rxn05436_c0), EC 1.3.1.0
   NADH + H+ + 10-methyl-trans-dodec-2-enoyl-ACP => NAD + 10-methyl-dodecanoyl-ACP  (cytosol_0)
   Genes: Pseudomonas_E_qingdaonensis_S29_bc29__testmultiplegenomes.RAST.CDS.708

346. 12-methyl-3-oxo-tridecanoyl-ACP:NADP+ oxidoreductase (rxn05426_c0), EC 1.1.1.0
   NADPH + H+ + 12-methyl-3-oxo-tridecanoyl-ACP <=> NADP + 12-methyl-3-hydroxy-tridecanoyl-ACP  (cytosol_0)
   Genes: Pseudomonas_E_qingdaonensis_S29_bc29__testmultiplegenomes.RAST.CDS.5898 or Pseudomonas_E_qingdaonensis_S29_bc29__testmultiplegenomes.RAST.CDS.2145

347. isotetradecanoyl-lipoteichoic acid synthesis (n=24), linked, N-acetylglucosamine substituted (rxn10312_c0), EC 2.7.8.-
   24 UDP-N-acetylglucosamine + Isotetradecanoyllipoteichoic acid (n=24), linked, unsubstituted <=> 24 UDP + Isotetradecanoyllipoteichoic acid (n=24), linked, N-acetyl-D-glucosamine  (cytosol_0)
   Genes: Pseudomonas_E_qingdaonensis_S29_bc29__testmultiplegenomes.RAST.CDS.3902

348. polyphosphate kinase (rxn00104_c0), EC 2.7.4.1
   ATP + PPi + H+ <=> ADP + Triphosphate  (cytosol_0)
   Genes: Pseudomonas_E_qingdaonensis_S29_bc29__testmultiplegenomes.RAST.CDS.5119 or Pseudomonas_E_qingdaonensis_S29_bc29__testmultiplegenomes.RAST.CDS.5120

349. Triphosphate phosphohydrolase (rxn00106_c0), EC 3.6.1.1, 3.6.1.25
   H2O + Triphosphate => Phosphate + PPi + 2 H+  (cytosol_0)
   Genes: Pseudomonas_E_qingdaonensis_S29_bc29__testmultiplegenomes.RAST.CDS.5158

350. adenylate kinase (Inorganic triphosphate) (rxn10052_c0)
   AMP + Triphosphate <=> ADP + PPi  (cytosol_0)
   Genes: Pseudomonas_E_qingdaonensis_S29_bc29__testmultiplegenomes.RAST.CDS.3338

351. rxn42230_c0, EC 2.5.1.17
   2 ATP + Reduced-Flavoproteins + 2 Cbi(II) <=> 3 H+ + 2 Triphosphate + 2 Adenosyl cobinamide + Oxidized-Flavoproteins  (cytosol_0)
   Genes: Pseudomonas_E_qingdaonensis_S29_bc29__testmultiplegenomes.RAST.CDS.6065

352. Nucleoside triphosphate pyrophosphorylase (dttp) (rxn09014_c0), EC 3.6.1.-
   H2O + TTP => PPi + 2 H+ + dTMP  (cytosol_0)
   Genes: Pseudomonas_E_qingdaonensis_S29_bc29__testmultiplegenomes.RAST.CDS.151

353. diacylglycerol kinase (n-C14:0) (rxn08295_c0), EC 2.7.1.107
   ATP + 1,2-Diacyl-sn-glycerol ditetradecanoyl => ADP + 1,2-ditetradecanoyl-sn-glycerol 3-phosphate  (cytosol_0)
   Genes: Pseudomonas_E_qingdaonensis_S29_bc29__testmultiplegenomes.RAST.CDS.3184

354. (S)-2-Aceto-2-hydroxybutanoate pyruvate-lyase (carboxylating) (rxn03194_c0), EC 2.2.1.6
   2-Oxobutyrate + 2-Hydroxyethyl-ThPP <=> TPP + 2-Aceto-2-hydroxybutanoate  (cytosol_0)
   Genes: Pseudomonas_E_qingdaonensis_S29_bc29__testmultiplegenomes.RAST.CDS.5843 and (Pseudomonas_E_qingdaonensis_S29_bc29__testmultiplegenomes.RAST.CDS.5841 or Pseudomonas_E_qingdaonensis_S29_bc29__testmultiplegenomes.RAST.CDS.5842)

355. Amylomaltase (maltohexaose) (rxn08129_c0), EC 2.4.1.25
   Maltose + Maltohexaose <=> D-Glucose + Maltoheptaose  (cytosol_0)
   Genes: Pseudomonas_E_qingdaonensis_S29_bc29__testmultiplegenomes.RAST.CDS.1264 or Pseudomonas_E_qingdaonensis_S29_bc29__testmultiplegenomes.RAST.CDS.1265

356. 4-(phosphonooxy)threonine:NAD oxidoreductase (rxn11663_c0), EC 1.1.1.262
   NAD + 4-(Phosphonooxy)-threonine => NADH + CO2 + 3-Amino-2-oxopropyl phosphate  (cytosol_0)
   Genes: Pseudomonas_E_qingdaonensis_S29_bc29__testmultiplegenomes.RAST.CDS.5454

357. diacylglycerol kinase (n-C16:1) (rxn08298_c0), EC 2.7.1.107
   ATP + 1,2-Diacyl-sn-glycerol dihexadec-9-enoyl => ADP + 1,2-dihexadec-9-enoyl-sn-glycerol 3-phosphate  (cytosol_0)
   Genes: Pseudomonas_E_qingdaonensis_S29_bc29__testmultiplegenomes.RAST.CDS.3184

358. enterobactin Fe(III) binding (spontaneous) (rxn08502_e0)
   Enterobactin + fe3 => Fe-enterochlin  (extracellular_0)
   Genes: unknown gene

359. enterochelin synthase (rxn13827_c0)
   3 (2,3-Dihydroxybenzoyl)adenylate + 3 (L-Seryl)adenylate <=> 6 AMP + 9 H+ + Enterobactin  (cytosol_0)
   Genes: Pseudomonas_E_qingdaonensis_S29_bc29__testmultiplegenomes.RAST.CDS.128

360. O-Succinylbenzoyl-CoA 1,4-dihydroxy-2-naphthoate-lyase (rxn02898_c0), EC 4.1.3.36
   Succinylbenzoyl-CoA => 1-4-Dihydroxy-2-naphthoate + CoA  (cytosol_0)
   Genes: unknown gene

361. (E)-4-hydroxy-3-methylbut-2-en-1-yl-diphosphate:protein-disulfide (rxn06991_c0), EC 1.17.4.3
   Protein dithiol + 2-C-methyl-D-erythritol2-4-cyclodiphosphate => H2O + 1-Hydroxy-2-methyl-2-butenyl 4-diphosphate + Protein disulfide  (cytosol_0)
   Genes: unknown gene

362. LPS heptose kinase I (LPS core synthesis) (rxn08708_c0)
   ATP + heptosyl-heptosyl-kdo2-lipidA => phospho-heptosyl-heptosyl-kdo2-lipidA + 4 H+ + ADP  (cytosol_0)
   Genes: unknown gene

363. heptosyltransferase III (LPS core synthesis) (rxn08712_c0)
   phospho-heptosyl-heptosyl-kdo2-lipidA + ADP-L-glycero-D-manno-heptose => heptosyl-phospho-heptosyl-heptosyl-kdo2-lipidA + ADP  (cytosol_0)
   Genes: unknown gene

364. LPS heptose kinase II (LPS core synthesis) (rxn08709_c0)
   ATP + heptosyl-phospho-heptosyl-heptosyl-kdo2-lipidA => H+ + ADP + phospho-heptosyl-phospho-heptosyl-heptosyl-kdo2-lipidA  (cytosol_0)
   Genes: unknown gene

365. 3-deoxy-D-manno-octulosonic acid transferase III (LPS core biosynthesis) (rxn08954_c0)
   CMP-KDO + phospho-heptosyl-phospho-heptosyl-heptosyl-kdo2-lipidA => kdo-phospho-heptosyl-phospho-heptosyl-heptosyl-kdo2-lipidA + H+ + CMP  (cytosol_0)
   Genes: unknown gene

366. rhamnosyltransferase I (LPS core biosynthesis) (rxn09225_c0)
   kdo-phospho-heptosyl-phospho-heptosyl-heptosyl-kdo2-lipidA + 4 H+ + dTDP-rhamnose => dTDP + inner core oligosaccharide lipid A  (cytosol_0)
   Genes: unknown gene

367. glucosyltransferase I (LPS core synthesis) (rxn08618_c0)
   inner core oligosaccharide lipid A + UDP-glucose => UDP + glucosyl-inner core oligosaccharide lipid A + 4 H+  (cytosol_0)
   Genes: unknown gene

368. galactosyltransferase I (LPS core synthesis) (rxn08583_c0)
   glucosyl-inner core oligosaccharide lipid A + UDP-glucose => UDP + galactosyl-glucosyl-inner core oligosaccharide lipid A  (cytosol_0)
   Genes: unknown gene

369. glucosyltransferase II (LPS core synthesis) (rxn08619_c0)
   galactosyl-glucosyl-inner core oligosaccharide lipid A + UDP-glucose => glucosyl-galactosyl-glucosyl-inner core oligosaccharide lipid A + UDP  (cytosol_0)
   Genes: unknown gene

370. glucosyltransferase III (LPS core synthesis) (rxn08620_c0)
   UDP-glucose + glucosyl-galactosyl-glucosyl-inner core oligosaccharide lipid A => glucosyl-glucosyl-galactosyl-glucosyl-inner core oligosaccharide lipid A + UDP  (cytosol_0)
   Genes: unknown gene

371. heptosyltransferase IV (LPS core synthesis) (rxn08713_c0)
   ADP-L-glycero-D-manno-heptose + glucosyl-glucosyl-galactosyl-glucosyl-inner core oligosaccharide lipid A => core oligosaccharide lipid A + ADP  (cytosol_0)
   Genes: unknown gene

372. rxn12008 (rxn12008_c0), EC 2.5.1.-
   Isopentenyldiphosphate + all-trans-Heptaprenyl diphosphate => PPi + H+ + Farnesylfarnesylgeraniol  (cytosol_0)
   Genes: unknown gene

373. Fe(III) reduction (rxn08491_c0)
   FADH2 + 2 fe3 => 3 H+ + FAD + 2 Fe2+  (cytosol_0)
   Genes: unknown gene

374. 2-succinyl-6-hydroxy-2,4-cyclohexadiene-1-carboxylate synthase (rxn10626_c0)
   4-Oxobutanoate + Isochorismate => SHCHC + Pyruvate  (cytosol_0)
   Genes: unknown gene

375. biotin-carboxyl-carrier-protein:carbon-dioxide ligase (ADP-forming) (rxn06672_c0), EC 6.3.4.14
   ATP + H2CO3 + Holo-[carboxylase] => ADP + Phosphate + H+ + Carboxybiotin-carboxyl-carrier protein  (cytosol_0)
   Genes: Pseudomonas_E_qingdaonensis_S29_bc29__testmultiplegenomes.RAST.CDS.4084 and Pseudomonas_E_qingdaonensis_S29_bc29__testmultiplegenomes.RAST.CDS.5496 and Pseudomonas_E_qingdaonensis_S29_bc29__testmultiplegenomes.RAST.CDS.4085

376. Acetyl-CoA:carbon-dioxide ligase (ADP-forming) (rxn06673_c0), EC 6.4.1.2
   Acetyl-CoA + Carboxybiotin-carboxyl-carrier protein => Malonyl-CoA + Holo-[carboxylase]  (cytosol_0)
   Genes: Pseudomonas_E_qingdaonensis_S29_bc29__testmultiplegenomes.RAST.CDS.3282 and Pseudomonas_E_qingdaonensis_S29_bc29__testmultiplegenomes.RAST.CDS.459